Pantoea.dispersa_20_model (LanCong07/maize), a genome-scale metabolic model of Pantoea dispersa: subsystems with one or two reactions
The model file names no subsystems; reactions are grouped by the subsystem or pathway that their identifiers have in BiGG, VMH, KEGG or MetaCyc, so a group may be only a fragment of its pathway.

Murein Biosynthesis
1. N-Acetylneuraminate pyruvate-lyase, EC 2.5.1.56
   N-Acetyl-D-mannosamine + H2O + Phosphoenolpyruvate <=> N-Acetylneuraminate + Phosphate  (cytosol)

Lipids
1. Acyl-CoA dehydrogenase (hexadecanoyl-CoA)
   NAD+ + Palmitoyl-CoA (n-C16:0CoA) <=> H+ + Trans-Hexadec-2-enoyl-CoA + NADH  (cytosol)
   Genes: bin2_fa_17

Purine synthesis
1. Adenosine kinase
   Adenosine + GTP => AMP + GDP + H+  (cytosol)

Alternate Carbon Metabolism
1. Aldehyde dehydrogenase (acetaldehyde, NADP), EC 1.2.1.-, 1.2.1.4, 1.2.1.5
   Acetaldehyde + H2O + NADP+ => Acetate + 2 H+ + NADPH  (cytosol)

Alanine, aspartate and glutamate metabolism
1. Aspartate 4-decarboxylase, EC 4.1.1.12
   L-Aspartate + H+ => L-Alanine + CO2  (cytosol)

Aromatic Compound degradation
1. Benzoylsuccinyl-CoA thiolase
   CoA + 4 H+ + O-Succinylbenzoyl-CoA <=> Benzoyl-CoA + Succinyl-CoA  (cytosol)
2. Succinyl:benzoate CoA transferase
   Benzoate + 4 H+ + Succinyl-CoA <=> Benzoyl-CoA + Succinate  (cytosol)

ROS Detoxification
1. Catalase, EC 1.11.1.21, 1.11.1.6
   2 Hydrogen peroxide => 2 H2O + O2  (cytosol)
   Genes: bin2_fa_17

Fatty Acid Metabolism
1. Fatty acid oxidation (octadecanoate)
   ATP + 9 CoA + 8 FAD + 8 H2O + 8 NAD+ + Octadecanoate (n-C18:0) => 9 Acetyl-CoA + AMP + 8 FADH2 + 8 H+ + 8 NADH + Diphosphate  (cytosol)

Iron uptake and metabolism
1. Ferripyoverdine complex formation  P putida KT2440 specific
   Iron (Fe3+) + Pyoverdine P putida specific <=> Ferrypyoverdine P putida KT2440 specific  (extracellular space)
   Genes: none (spontaneous)

Glycine and Serine Metabolism
1. Glycine hydroxymethyltransferase, reversible, EC 2.1.2.1
   L-Serine + 5,6,7,8-Tetrahydrofolate <=> Glycine + H2O + 5,10-Methylenetetrahydrofolate  (cytosol)

Transport, ABC system
1. L hcys L transport via ABC system  periplasm
   ATP [cytosol] + H2O [cytosol] + L-Homocysteine [periplasm] => ADP [cytosol] + H+ [cytosol] + L-Homocysteine [cytosol] + Phosphate [cytosol]

Cholesterol metabolism
1. Hydroxymethylglutaryl CoA synthase, EC 2.3.3.10
   Acetoacetyl-CoA + Acetyl-CoA + H2O => CoA + H+ + Hydroxymethylglutaryl CoA  (cytosol)

Anaplerotic Reactions
1. Malic enzyme (NADP), EC 1.1.1.40
   L-Malate + NADP+ => CO2 + NADPH + Pyruvate  (cytosol)

Vitamins and Cofactor Biosynthesis
1. 5,10-methylenetetrahydrofolate reductase (FADH2), EC 1.7.99.5
   FADH2 + H+ + 5,10-Methylenetetrahydrofolate => 5-Methyltetrahydrofolate + FAD  (cytosol)
2. Phosphopantothenate-cysteine ligase, EC 6.3.2.5
   D-4'-Phosphopantothenate + CTP + L-Cysteine => N-((R)-4-Phosphopantothenoyl)-L-cysteine + CDP + H+ + Phosphate  (cytosol)

Oxidoreduction of electron transfer metabolites
1. NADH dehydrogenase (ubiquinone-8 & 3.5 protons), EC 1.6.5.3
   4.5 H+ [cytosol] + NADH [cytosol] + Ubiquinone-8 [cytosol] => 3.5 H+ [extracellular space] + NAD+ [cytosol] + Ubiquinol-8 [cytosol]

Nucleotides and nucleic acids
1. NAD kinase  GTP, EC 2.7.1.23
   GTP + NAD+ => GDP + H+ + NADP+  (cytosol)

Nicotinate and nicotinamide metabolism
1. NAPRTase (rev), EC 2.4.2.11
   H+ + Nicotinate + 5-Phospho-alpha-D-ribose 1-diphosphate <=> Nicotinate D-ribonucleotide + Diphosphate  (cytosol)

Purine metabolism (De novo)
1. Phosphoribosylformylglycinamidine cyclo-ligase, EC 6.3.3.1
   ATP + 2-(Formamido)-N1-(5-phospho-D-ribosyl)acetamidine => ADP + 5-amino-1-(5-phospho-D-ribosyl)imidazole + Phosphate + H+  (cytosol)

Histidine metabolism
1. Phosphoribosylpyrophosphate synthetase, EC 2.7.6.1
   ATP + Alpha-D-Ribose 5-phosphate <=> AMP + H+ + 5-Phospho-alpha-D-ribose 1-diphosphate  (cytosol)

Purine metabolism
1. RNTR2_2
   Reduced FMN + GTP => DGTP + FMN C17H19N4O9P + H2O  (cytosol)

Glycerophospholipid metabolism
1. Sulfite reductase
   5 H+ + 3 NADH + Sulfite => 3 H2O + Hydrogen sulfide + 3 NAD+  (cytosol)

Phosphate and sulfur
1. Sulfite reductase  NADPH2, EC 1.8.1.2
   3 H2O + Hydrogen sulfide + 3 NADP+ <=> 5 H+ + 3 NADPH + Sulfite  (cytosol)

Folate biosynthesis
1. 5,6,7,8-Tetrahydrofolate:NAD+ oxidoreductase, EC 1.5.1.3
   Folate + 2 H+ + 2 NADH => 2 NAD+ + 5,6,7,8-Tetrahydrofolate  (cytosol)

Thiamine metabolism
1. Thiamin phosphatase, EC 3.1.3.2
   H2O + Thiamin monophosphate => Phosphate + Thiamin  (cytosol)

Tyrosine, Tryptophan, and Phenylalanine Metabolism
1. Tryptophanase (L-tryptophan), EC 4.1.99.1
   H2O + L-Tryptophan <=> Indole + Ammonium + Pyruvate  (cytosol)
2. Tyrosine transaminase, EC 2.6.1.1, 2.6.1.5, 2.6.1.57, 2.6.1.9
   2-Oxoglutarate + L-Tyrosine <=> 3-(4-Hydroxyphenyl)pyruvate + L-Glutamate  (cytosol)

PEP-dependent transporter
1. UACCpts
   H2O [cytosol] + Phosphoenolpyruvate [cytosol] + UDP-N-acetyl-3-O-(1-carboxyvinyl)-D-glucosamine [extracellular space] => 3 H+ [cytosol] + Phosphate [cytosol] + Pyruvate [cytosol] + UDP-N-acetyl-3-O-(1-carboxyvinyl)-D-glucosamine [cytosol]

Aminosugar metabolism
1. UDP-N-acetyl-D-glucosamine 2-epimerase (Hydrolysis), EC 3.2.1.183, 5.1.3.14, 5.1.3.7
   H2O + UDP-N-acetyl-D-glucosamine <=> N-Acetyl-D-mannosamine + H+ + UDP  (cytosol)

Amino sugar and nucleotide sugar metabolism
1. UAGHD
   H+ + NADH + UDP-N-acetyl-3-O-(1-carboxyvinyl)-D-glucosamine => NAD+ + UDP-N-acetylmuramate  (cytosol)

Biomass and maintenance functions
1. ATP maintenance requirement, EC 3.6.1.15, 3.6.1.3, 3.6.1.5
   ATP + H2O => ADP + H+ + Phosphate  (cytosol)